Arginine and Proline Metabolism in Listeria monocytogenes serotype 7
Subsystem of Listeria_monocytogenes_serotype_7_SLCC_2482 (opencobra/cobratoolbox), a genome-scale metabolic model of Listeria monocytogenes serotype 7. It holds 24 reactions and 22 genes.

reaction | equation | compartment | EC | gene rule | PMID
ACOTA: acetylornithine transaminase | 2-Oxoglutarate + N(2)-acetyl-L-ornithine <-> L-glutamate(1-) + 2-acetamido-5-oxopentanoate | cytosol | 2.6.1.11 | 863767.5.peg.1651 and 863767.5.peg.1652 | -
GLU5K: glutamate 5-kinase | ATP + L-glutamate(1-) -> ADP + L-Glutamate 5-phosphate | cytosol | 2.7.2.11 | 863767.5.peg.1315 | -
G5SDr: Glutamate-5-semialdehyde dehydrogenase, reversible | H+ + NADPH + L-Glutamate 5-phosphate <-> NADP+ + phosphate + L-Glutamate 5-semialdehyde | cytosol | - | 863767.5.peg.1314 | -
ORNTAC: ornithine transacetylase | L-glutamate(1-) + N(2)-acetyl-L-ornithine <-> N-acetyl-L-glutamate(2-) + Ornithine | cytosol | 2.3.1.35 | 863767.5.peg.1654 or 863767.5.peg.1684 or 863767.5.peg.271 | -
ACGK: acetylglutamate kinase | ATP + N-acetyl-L-glutamate(2-) -> N-acetyl-L-gamma-glutamyl phosphate(3-) + ADP | cytosol | 2.7.2.8 | 863767.5.peg.1653 | -
ADMDCr: Adenosylmethionine decarboxylase | H+ + S-Adenosyl-L-methionine <-> CO2 + S-Adenosylmethioninamine | cytosol | - | - | -
AMID: amidase | H2O + 4-Guanidinobutanamide -> Ammonium + 4-Guanidinobutanoate | cytosol | 3.5.1.4 | 863767.5.peg.289 | -
AMID2: amidase | H2O + 2-Phenylacetamide -> Ammonium + phenylacetate | cytosol | 3.5.1.11, 3.5.1.4 | 863767.5.peg.289 | -
AMID4: amidase | H2O + Acetamide -> acetate + Ammonium | cytosol | 3.5.1.4 | 863767.5.peg.289 | -
AMID5: amidase | H2O + Acrylamide -> Ammonium + acrylate | cytosol | 3.5.1.4 | 863767.5.peg.289 | -
ARGDA: Arginine deiminase | H2O + L-argininium(1+) -> Ammonium + L-citrulline | cytosol | - | 863767.5.peg.49 | -
ARGDC: arginine decarboxylase | H+ + L-argininium(1+) -> CO2 + agmatinium(2+) | cytosol | 4.1.1.19 | 863767.5.peg.2721 | -
AGMD: Agmantine deiminase | H2O + agmatinium(2+) -> Ammonium + N-Carbamoylputrescine | cytosol | - | 863767.5.peg.44 or 863767.5.peg.46 | -
AGMT: agmatinase | H2O + agmatinium(2+) -> Putrescine + Urea | cytosol | 3.5.3.11 | - | -
CBMK: Carbamate kinase | CO2 + ATP + Ammonium -> 2 H+ + ADP + Carbamoyl phosphate | cytosol | - | 863767.5.peg.45 | -
ACOCT: N-acetylornithine carbamoyltransferase | Carbamoyl phosphate + N(2)-acetyl-L-ornithine -> phosphate + N-Acetyl-L-citrulline | cytosol | - | 863767.5.peg.1650 | -
EHGLAT: L-erythro-4-Hydroxyglutamate:2-oxoglutarate aminotransferase | 2-Oxoglutarate + erythro-4-hydroxy-L-glutamate(1-) -> L-glutamate(1-) + 4-hydroxy-2-oxoglutarate(2-) | cytosol | 2.6.1.23 | 863767.5.peg.2322 or 863767.5.peg.1962 or 863767.5.peg.2377 | -
HPROxr: L-hydroxyproline oxidase (NAD), reversible | 2 H+ + NADH + L-1-Pyrroline-3-hydroxy-5-carboxylate <-> NAD+ + trans-4-hydroxy-L-proline | cytosol | - | 863767.5.peg.1444 | -
HPROyr: L-hydroxyproline oxidase (NADP), reversible | 2 H+ + NADPH + L-1-Pyrroline-3-hydroxy-5-carboxylate <-> NADP+ + trans-4-hydroxy-L-proline | cytosol | - | 863767.5.peg.1444 | -
MTAN: methylthioadenosine nucleosidase | H2O + 5-Methylthioadenosine -> Adenine + 5-Methylthio-D-ribose | cytosol | 3.2.2.16, 3.2.2.9 | 863767.5.peg.1554 and 863767.5.peg.1554 | -
P5CRyr: L-ProlineNADP+ 5-oxidoreductase | NADP+ + L-proline <-> 2 H+ + NADPH + 1-Pyrroline-5-carboxylate | cytosol | - | 863767.5.peg.1444 or 863767.5.peg.396 | -
PRO1x: L-ProlineNAD+ 5-oxidoreductase | NAD+ + L-proline -> 2 H+ + NADH + 1-Pyrroline-5-carboxylate | cytosol | 1.5.1.2, 1.5.99.8 | 863767.5.peg.1444 or 863767.5.peg.396 | -
SPMDAT1: Spermidine acetyltransferase | Acetyl-CoA + Spermidine -> H+ + CoA + N(1)-acetylspermidinium(2+) | cytosol | 2.3.1.57 | 863767.5.peg.9 | -
SPMDAT2: Spermidine acetyltransferase (N8) | Acetyl-CoA + Spermidine -> H+ + CoA + N(8)-acetylspermidinium(2+) | cytosol | 2.3.1.57, 2.6.1.29 | 863767.5.peg.9 | -